AGORA2 Klebsiella pneumoniae ATCC 25955: Glycolysis/gluconeogenesis
Organism: Klebsiella pneumoniae ATCC 25955
39 reactions and 102 genes.
Reactions are grouped by the subsystem they have in other AGORA2 strains.

1. 6-phospho-beta-glucosidase (6PHBG), EC 3.2.1.86
   H2O + Salicin 6-phosphate -> 2-(Hydroxymethyl)phenol + D-Glucose 6-phosphate  (cytoplasm)
   Genes: WP_023279942.1 or WP_021441081.1 or WP_022631304.1 or K685_RS0119770 or WP_002914970.1 or K685_RS0105065 or WP_021440551.1 or WP_002916322.1 or WP_038807042.1 or K685_RS0108715 or K685_RS0116055 or K685_RS0102575 or WP_004176762.1 or K685_RS0100935 or WP_004148093.1 or K685_RS0112575

2. alpha-D-Glucose 6-phosphate ketol-isomerase (G6PI), EC 5.3.1.9
   D-Glucose 6-phosphate <-> beta-D-glucose 6-phosphate  (cytoplasm)
   Genes: K685_RS0110450 or WP_002884631.1

3. beta-D-Glucose 6-phosphate ketol-isomerase (G6PI3), EC 5.3.1.9
   beta-D-glucose 6-phosphate <-> D-Fructose 6-phosphate  (cytoplasm)
   Genes: WP_002884631.1 or K685_RS0110450

4. Phosphofructokinase (PFK), EC 2.7.1.11
   ATP + D-Fructose 6-phosphate -> ADP + D-Fructose 1,6-bisphosphate + H+  (cytoplasm)
   Genes: K685_RS0124400 or K685_RS0111085

5. Fructose-Bisphosphate Aldolase (FBA), EC 4.1.2.13
   D-Fructose 1,6-bisphosphate <-> Dihydroxyacetone phosphate + Glyceraldehyde 3-phosphate  (cytoplasm)
   Genes: K685_RS0121185 or K685_RS0108830 or K685_RS0116200

6. Triose-Phosphate Isomerase (TPI), EC 5.3.1.1
   Dihydroxyacetone phosphate <-> Glyceraldehyde 3-phosphate  (cytoplasm)
   Genes: K685_RS0112750 or K685_RS0107750 or K685_RS0107190 or WP_004174691.1

7. Glyceraldehyde-3-Phosphate Dehydrogenase (GAPD), EC 1.2.1.12, 1.2.1.59
   Glyceraldehyde 3-phosphate + NAD+ + phosphate <-> 3-Phospho-D-glyceroyl phosphate + H+ + NADH  (cytoplasm)
   Genes: K685_RS0119170 or K685_RS0120370

8. Acylphosphatase (ACYP), EC 3.6.1.7
   3-Phospho-D-glyceroyl phosphate + H2O -> 3-Phospho-D-glycerate + H+ + phosphate  (cytoplasm)
   Genes: K685_RS0113150

9. Phosphoglycerate Kinase (PGK), EC 2.7.2.3
   3-Phospho-D-glycerate + ATP <-> 3-Phospho-D-glyceroyl phosphate + ADP  (cytoplasm)
   Genes: K685_RS0108835 or WP_002916508.1

10. Diphosphoglyceromutase (DPGM), EC 5.4.2.4
   3-Phospho-D-glyceroyl phosphate <-> 2,3-bisphosphonato-D-glycerate(5-) + H+  (cytoplasm)
   Genes: K685_RS0100030

11. D-Glyceraldehyde-3-phosphate:NADP+ oxidoreductase(phosphorylating) (GAPD_NADP), EC 1.2.1.13, 1.2.1.59
   Glyceraldehyde 3-phosphate + NADP+ + phosphate <-> 3-Phospho-D-glyceroyl phosphate + H+ + NADPH  (cytoplasm)
   Genes: K685_RS0113110 or K685_RS0106775

12. Phosphoglycerate Mutase (PGM), EC 5.4.2.1, 5.4.2.11, 5.4.2.12
   D-Glycerate 2-phosphate <-> 3-Phospho-D-glycerate  (cytoplasm)
   Genes: K685_RS0118805 or K685_RS0106370 or K685_RS0107495 or WP_004152046.1

13. Fructose-Bisphosphatase (FBP), EC 3.1.3.11
   D-Fructose 1,6-bisphosphate + H2O -> D-Fructose 6-phosphate + phosphate  (cytoplasm)
   Genes: K685_RS0107730 or K685_RS0112445 or K685_RS0100125

14. Glucose-6-Phosphate Isomerase (PGI), EC 5.3.1.9
   D-Glucose 6-phosphate <-> D-Fructose 6-phosphate  (cytoplasm)
   Genes: K685_RS0110450 or WP_002884631.1

15. Phosphoglucomutase (PGMT), EC 5.4.2.2, 5.4.2.5, 5.4.2.8
   D-Glucose 1-phosphate <-> D-Glucose 6-phosphate  (cytoplasm)
   Genes: K685_RS0118540

16. Salicin 6 phosphate glucohydrolase (6PHBG2), EC 3.2.1.86
   H2O + Salicin 6-phosphate -> 2-(Hydroxymethyl)phenol + beta-D-glucose 6-phosphate  (cytoplasm)
   Genes: K685_RS0122315 or K685_RS0100935 or WP_004176762.1 or WP_004148093.1 or K685_RS0112575 or K685_RS0116055 or K685_RS0102575 or K685_RS0108715 or WP_038807042.1 or WP_002916322.1 or K685_RS0105065 or WP_021440551.1 or WP_002914970.1 or K685_RS0119770 or WP_022631304.1 or WP_021441081.1 or WP_023279942.1 or WP_021441081.1 or WP_023279942.1 or K685_RS0119770 or WP_022631304.1 or K685_RS0105065 or WP_021440551.1 or WP_002914970.1 or WP_002916322.1 or WP_038807042.1 or K685_RS0102575 or K685_RS0116055 or K685_RS0108715 or WP_004176762.1 or K685_RS0100935 or WP_004148093.1 or K685_RS0112575

17. Arbutin 6-phosphate glucohydrolase (AB6PGH), EC 3.2.1.86
   Arbutin 6-phosphate + H2O -> D-Glucose 6-phosphate + Hydroquinone  (cytoplasm)
   Genes: K685_RS0116055 or K685_RS0102575 or K685_RS0108715 or K685_RS0100935 or WP_004176762.1 or K685_RS0112575 or WP_004148093.1 or WP_038807042.1 or WP_021440551.1 or K685_RS0105065 or WP_002914970.1 or WP_002916322.1 or WP_021441081.1 or WP_023279942.1 or K685_RS0119770 or WP_022631304.1

18. Arbutin 6-phosphate glucohydrolase (AB6PGH2), EC 3.2.1.86
   Arbutin 6-phosphate + H2O -> beta-D-glucose 6-phosphate + Hydroquinone  (cytoplasm)
   Genes: K685_RS0122315 or WP_038807042.1 or K685_RS0108715 or K685_RS0102575 or K685_RS0116055 or K685_RS0112575 or WP_004148093.1 or K685_RS0100935 or WP_004176762.1 or WP_023279942.1 or WP_021441081.1 or WP_022631304.1 or K685_RS0119770 or WP_002914970.1 or K685_RS0105065 or WP_021440551.1 or WP_002916322.1 or K685_RS0119770 or WP_022631304.1 or WP_021441081.1 or WP_023279942.1 or WP_002916322.1 or WP_021440551.1 or K685_RS0105065 or WP_002914970.1 or WP_038807042.1 or K685_RS0100935 or WP_004176762.1 or WP_004148093.1 or K685_RS0112575 or K685_RS0102575 or K685_RS0116055 or K685_RS0108715

19. alcohol dehydrogenase (ethanol) (ALCD2x), EC 1.1.1.1, 1.1.1.71
   Ethanol + NAD+ <-> Acetaldehyde + H+ + NADH  (cytoplasm)
   Genes: K685_RS0126095 or WP_004178400.1 or K685_RS0124300 or K685_RS0114475 or K685_RS0109670 or K685_RS0125635 or WP_004179774.1 or K685_RS0112785 or WP_032428272.1 or WP_038806591.1 or WP_004190773.1 or K685_RS0100640 or WP_038806854.1 or K685_RS0112785 or K685_RS0125635 or WP_004179774.1 or K685_RS0114475 or WP_004178400.1 or K685_RS0109670 or K685_RS0124300 or K685_RS0126095 or WP_038806854.1 or K685_RS0100640 or WP_004190773.1 or WP_038806591.1 or WP_032428272.1

20. Aldehyde Dehydrogenase (Acetaldehyde, NAD) (ALDD2x), EC 1.2.1.3, 1.2.1.5
   Acetaldehyde + H2O + NAD+ -> Acetate + 2 H+ + NADH  (cytoplasm)
   Genes: WP_002901243.1 or WP_032429526.1 or WP_032430353.1 or WP_038806994.1 or K685_RS0117580 or WP_032428631.1 or WP_004174747.1 or WP_032429462.1 or WP_004152003.1 or K685_RS0110895 or K685_RS0121980

21. Acetyl Coenzyme A Synthetase (ACS), EC 6.2.1.1
   Acetate + ATP + CoA -> Acetyl-CoA + AMP + Diphosphate  (cytoplasm)
   Genes: WP_002885145.1 or K685_RS0111660

22. pyruvate dehydrogenase (dihydrolipoamide) reversible (PDHbr), EC 2.3.1.12
   S-Acetyldihydrolipoamide + CoA <-> Acetyl-CoA + dihydrolipoamide  (cytoplasm)
   Genes: K685_RS0105695

23. pyruvate dehydrogenase (dihydrolipoamide dehydrogenase) (PDHc), EC 1.8.1.4
   dihydrolipoamide + NAD+ -> H+ + lipoamide + NADH  (cytoplasm)
   Genes: WP_009308616.1

24. Thiamin diphosphate carboxylase (THMPPC)
   Acetaldehyde + Thiamine diphosphate <-> Hydroxy ethyl Thiamin diphosphate  (cytoplasm)
   Genes: K685_RS0103010 or K685_RS0103010

25. aldehyde dehydrogenase D glyceraldehyde NAD (ALDD8x)
   D-Glyceraldehyde + H2O + NAD+ -> D-glycerate + 2 H+ + NADH  (cytoplasm)
   Genes: WP_032430353.1 or WP_038806994.1 or WP_032428631.1 or K685_RS0117580 or WP_032429526.1 or WP_002901243.1 or WP_032429462.1 or K685_RS0121980 or K685_RS0110895 or WP_004152003.1 or WP_004174747.1

26. 6-phospho-beta-glucosidase (BGLA1), EC 3.2.1.86
   6-Phospho-beta-D-glucosyl-(1,4)-D-glucose + H2O -> D-Glucose 6-phosphate + D-glucose  (cytoplasm)
   Genes: WP_038807042.1 or WP_004176762.1 or K685_RS0100935 or WP_004148093.1 or K685_RS0112575 or K685_RS0116055 or K685_RS0102575 or K685_RS0108715 or K685_RS0119770 or WP_022631304.1 or WP_021441081.1 or WP_023279942.1 or WP_002916322.1 or K685_RS0105065 or WP_021440551.1 or WP_002914970.1 or K685_RS0105065 or WP_021440551.1 or WP_002914970.1 or WP_002916322.1 or WP_021441081.1 or WP_023279942.1 or K685_RS0119770 or WP_022631304.1 or K685_RS0102575 or K685_RS0116055 or K685_RS0108715 or WP_004148093.1 or K685_RS0112575 or K685_RS0100935 or WP_004176762.1 or WP_038807042.1

27. aldose 1-epimerase (glucose), reversible (GALM1r), EC 5.1.3.3
   beta D-glucose <-> D-glucose  (cytoplasm)
   Genes: K685_RS0118810 or WP_021440567.1 or K685_RS0118825

28. Hexokinase (D-Glucose:ATP) (HEX1), EC 2.7.1.1, 2.7.1.2
   ATP + D-glucose -> ADP + D-Glucose 6-phosphate + H+  (cytoplasm)
   Genes: K685_RS0103020 or WP_002913377.1

29. Enolase (ENO), EC 4.2.1.11
   D-Glycerate 2-phosphate <-> H2O + Phosphoenolpyruvate  (cytoplasm)
   Genes: WP_002915213.1 or K685_RS0122730 or WP_021440501.1 or K685_RS0115635

30. Pyruvate Kinase (PYK), EC 2.7.1.40
   ADP + H+ + Phosphoenolpyruvate -> ATP + Pyruvate  (cytoplasm)
   Genes: K685_RS0124670 or WP_002908859.1 or K685_RS0116965 or WP_002911440.1

31. L-Lactate Dehydrogenase (LDH_L), EC 1.1.1.27
   L-lactate + NAD+ <-> H+ + NADH + Pyruvate  (cytoplasm)
   Genes: K685_RS0107460 or K685_RS0124605 or WP_021440097.1 or K685_RS0125510 or K685_RS0109650 or K685_RS0109650 or K685_RS0107460 or WP_021440097.1 or K685_RS0124605 or K685_RS0125510

32. phosphoenolpyruvate synthase (PPS), EC 2.7.9.2
   ATP + H2O + Pyruvate -> AMP + 2 H+ + Phosphoenolpyruvate + phosphate  (cytoplasm)
   Genes: WP_002909055.1 or K685_RS0124520

33. fructose-1-phosphate kinase (FRUK), EC 2.7.1.56
   ATP + D-Fructose 1-phosphate -> ADP + D-Fructose 1,6-bisphosphate + H+  (cytoplasm)
   Genes: (unknown gene and (K685_RS0115940 or WP_002912941.1)) or WP_004176842.1 or K685_RS0118815

34. Glucose-1-phosphatase, irreversible (G1PPi)
   D-Glucose 1-phosphate + H2O -> D-glucose + phosphate  (cytoplasm)
   Genes: K685_RS0113035

35. glucose-1-phosphate adenylyltransferase (GLGC), EC 2.7.7.27
   ATP + D-Glucose 1-phosphate + H+ -> ADP alpha-D-glucoside(2-) + Diphosphate  (cytoplasm)
   Genes: unknown gene and (K685_RS0108135 or WP_002920566.1)

36. ATPD-glucose 6-phosphotransferase (HEXb), EC 2.7.1.1
   ATP + beta D-glucose -> ADP + beta-D-glucose 6-phosphate + H+  (cytoplasm)
   Genes: WP_002913377.1 or K685_RS0103020

37. 3-Phospho-D-erythronate hydro-lyase (PEHL)
   3-Phospho-D-erythronate <-> H2O + Phosphoenol-4-deoxy-3-tetrulosonate  (cytoplasm)
   Genes: K685_RS0115635 or WP_021440501.1

38. Phosphoenolpyruvate Carboxykinase (GTP) (PEPCK), EC 4.1.1.32
   GTP + Oxaloacetate -> CO2 + GDP + Phosphoenolpyruvate  (cytoplasm)
   Genes: K685_RS0107615 or WP_004188117.1

39. Phosphofructokinase (PFK_2), EC 2.7.1.11
   ATP + D-Tagatose 6-phosphate -> ADP + H+ + D-Tagatose 1,6-biphosphate  (cytoplasm)
   Genes: ((WP_002912941.1 or K685_RS0115940) and unknown gene) or K685_RS0111085 or WP_004176842.1 or K685_RS0118815

Genes: WP_023279942.1, WP_021441081.1, WP_022631304.1, K685_RS0119770, WP_002914970.1, K685_RS0105065, WP_021440551.1, WP_002916322.1, WP_038807042.1, K685_RS0108715, K685_RS0116055, K685_RS0102575, WP_004176762.1, K685_RS0100935, WP_004148093.1, K685_RS0112575, K685_RS0122315, WP_002885145.1, K685_RS0111660, K685_RS0113150, K685_RS0126095, WP_004178400.1, K685_RS0124300, K685_RS0114475, K685_RS0109670, K685_RS0125635, WP_004179774.1, K685_RS0112785, WP_032428272.1, WP_038806591.1, WP_004190773.1, K685_RS0100640, WP_038806854.1, WP_002901243.1, WP_032429526.1, WP_032430353.1, WP_038806994.1, K685_RS0117580, WP_032428631.1, WP_004174747.1, WP_032429462.1, WP_004152003.1, K685_RS0110895, K685_RS0121980, K685_RS0100030, WP_002915213.1, K685_RS0122730, WP_021440501.1, K685_RS0115635, K685_RS0121185, K685_RS0108830, K685_RS0116200, K685_RS0107730, K685_RS0112445, K685_RS0100125, K685_RS0115940, WP_002912941.1, WP_004176842.1, K685_RS0118815, K685_RS0113035, K685_RS0110450, WP_002884631.1, K685_RS0118810, WP_021440567.1, K685_RS0118825, K685_RS0119170, K685_RS0120370, K685_RS0113110, K685_RS0106775, K685_RS0108135, WP_002920566.1, K685_RS0103020, WP_002913377.1, K685_RS0107460, K685_RS0124605, WP_021440097.1, K685_RS0125510, K685_RS0109650, K685_RS0105695, WP_009308616.1, K685_RS0107615, WP_004188117.1, K685_RS0124400, K685_RS0111085, K685_RS0108835, WP_002916508.1, K685_RS0118805, K685_RS0106370, K685_RS0107495, WP_004152046.1, K685_RS0118540, WP_002909055.1, K685_RS0124520, K685_RS0124670, WP_002908859.1, K685_RS0116965, WP_002911440.1, K685_RS0103010, K685_RS0112750, K685_RS0107750, K685_RS0107190, WP_004174691.1